Carbon metabolism - Methylotenera mobilis
KEGG pathway mmb01200
Organism: Methylotenera mobilis (Prokaryotes > Bacteria > Betaproteobacteria > Methylotenera)
The steps and any description are KEGG's general ones. This genome's genes are matched to them by orthology.
Class: Pathway map

Pentose phosphate pathway (Pentose phosphate cycle) (module M00004, complete in this genome):
1. beta-D-Glucose 6-phosphate => D-Glucono-1,5-lactone 6-phosphate. beta-D-Glucose 6-phosphate + NADP+ <=> D-Glucono-1,5-lactone 6-phosphate + NADPH + H+ (R02736, EC 1.1.1.363, 1.1.1.49). Catalysed by glucose-6-phosphate 1-dehydrogenase: Mmol_1527. Alternatively: beta-D-Glucose 6-phosphate + NAD+ <=> D-Glucono-1,5-lactone 6-phosphate + NADH + H+ (R10907, EC 1.1.1.363). Catalysed by glucose-6-phosphate 1-dehydrogenase: Mmol_1527.
2. D-Glucono-1,5-lactone 6-phosphate => 6-Phospho-D-gluconate. D-Glucono-1,5-lactone 6-phosphate + H2O <=> 6-Phospho-D-gluconate (R02035, EC 3.1.1.31). Catalysed by 6-phosphogluconolactonase: Mmol_1526.
3. 6-Phospho-D-gluconate => D-Ribulose 5-phosphate. 6-Phospho-D-gluconate + NADP+ <=> D-Ribulose 5-phosphate + CO2 + NADPH + H+ (R01528, EC 1.1.1.44). Catalysed by 6-phosphogluconate dehydrogenase: Mmol_0143. Alternatively: 6-Phospho-D-gluconate + NAD+ <=> D-Ribulose 5-phosphate + CO2 + NADH + H+ (R10221, EC 1.1.1.343). Catalysed by 6-phosphogluconate dehydrogenase: Mmol_0143.
4. D-Ribulose 5-phosphate <=> D-Xylulose 5-phosphate (R01529, EC 5.1.3.1). Catalysed by ribulose-phosphate 3-epimerase: Mmol_2239.
5. From the product of step 3: D-Ribulose 5-phosphate <=> D-Ribose 5-phosphate. D-Ribose 5-phosphate <=> D-Ribulose 5-phosphate (R01056, EC 5.3.1.6). Catalysed by ribose 5-phosphate isomerase A: Mmol_0287, Mmol_1429.
6. D-Ribose 5-phosphate + D-Xylulose 5-phosphate <=> Sedoheptulose 7-phosphate + D-Glyceraldehyde 3-phosphate. Sedoheptulose 7-phosphate + D-Glyceraldehyde 3-phosphate <=> D-Ribose 5-phosphate + D-Xylulose 5-phosphate (R01641, EC 2.2.1.1). Catalysed by transketolase: Mmol_1980.
7. Sedoheptulose 7-phosphate + D-Glyceraldehyde 3-phosphate <=> D-Erythrose 4-phosphate + D-Fructose 6-phosphate (R08575, EC 2.2.1.2). Catalysed by transaldolase: Mmol_1339.
8. D-Erythrose 4-phosphate + D-Xylulose 5-phosphate <=> D-Fructose 6-phosphate + D-Glyceraldehyde 3-phosphate. D-Fructose 6-phosphate + D-Glyceraldehyde 3-phosphate <=> D-Erythrose 4-phosphate + D-Xylulose 5-phosphate (R01067, EC 2.2.1.1). Catalysed by transketolase: Mmol_1980.
9. D-Fructose 6-phosphate <=> alpha-D-Glucose 6-phosphate. alpha-D-Glucose 6-phosphate <=> D-Fructose 6-phosphate (R13199, EC 5.3.1.9). Catalysed by glucose-6-phosphate isomerase: Mmol_0827.
10. alpha-D-Glucose 6-phosphate <=> beta-D-Glucose 6-phosphate (R02739, EC 5.3.1.9). Catalysed by glucose-6-phosphate isomerase: Mmol_0827.

Glycolysis, core module involving three-carbon compounds (module M00002, complete in this genome):
1. Glycerone phosphate <=> D-Glyceraldehyde 3-phosphate. D-Glyceraldehyde 3-phosphate <=> Glycerone phosphate (R01015, EC 5.3.1.1). Catalysed by triosephosphate isomerase (TIM): Mmol_1608, Mmol_1626.
2. D-Glyceraldehyde 3-phosphate <=> 3-Phospho-D-glyceroyl phosphate. D-Glyceraldehyde 3-phosphate + Orthophosphate + NAD+ <=> 3-Phospho-D-glyceroyl phosphate + NADH + H+ (R01061, EC 1.2.1.12). Catalysed by glyceraldehyde 3-phosphate dehydrogenase (phosphorylating): Mmol_1979.
3. 3-Phospho-D-glyceroyl phosphate <=> 3-Phospho-D-glycerate. ATP + 3-Phospho-D-glycerate <=> ADP + 3-Phospho-D-glyceroyl phosphate (R01512, EC 2.7.2.3). Catalysed by phosphoglycerate kinase: Mmol_1978.
4. 3-Phospho-D-glycerate <=> 2-Phospho-D-glycerate. 2-Phospho-D-glycerate <=> 3-Phospho-D-glycerate (R01518, EC 5.4.2.12). Catalysed by 2,3-bisphosphoglycerate-independent phosphoglycerate mutase: Mmol_0564.
5. 2-Phospho-D-glycerate <=> Phosphoenolpyruvate. 2-Phospho-D-glycerate <=> Phosphoenolpyruvate + H2O (R00658, EC 4.2.1.11). Catalysed by enolase 1/2/3: Mmol_1550.
6. Phosphoenolpyruvate => Pyruvate. ATP + Pyruvate <=> ADP + Phosphoenolpyruvate (R00200, EC 2.7.1.40). Catalysed by pyruvate kinase: Mmol_1977.

Methylcitrate cycle (module M00982, complete in this genome):
1. Oxaloacetate + Propanoyl-CoA <=> 2-Methylcitrate. 2-Methylcitrate + CoA <=> Propanoyl-CoA + Oxaloacetate + H2O (R00931, EC 2.3.3.5). Catalysed by 2-methylcitrate synthase: Mmol_0749.
2. 2-Methylcitrate => 2-Methyl-trans-aconitate. Reaction R11263. No gene is listed for this step.
3. 2-Methyl-trans-aconitate => (Z)-But-2-ene-1,2,3-tricarboxylate. Reaction R11264. No gene is listed for this step.
- Alternative to steps 2-3: 2-Methylcitrate => (Z)-But-2-ene-1,2,3-tricarboxylate. 2-Methylcitrate <=> (Z)-But-2-ene-1,2,3-tricarboxylate + H2O (R04424, EC 4.2.1.79). Catalysed by 2-methylcitrate dehydratase: Mmol_0748.
4. (Z)-But-2-ene-1,2,3-tricarboxylate <=> (2S,3R)-3-Hydroxybutane-1,2,3-tricarboxylate. (2S,3R)-3-Hydroxybutane-1,2,3-tricarboxylate <=> (Z)-But-2-ene-1,2,3-tricarboxylate + H2O (R04425, EC 4.2.1.99). Catalysed by aconitate hydratase 2 / 2-methylisocitrate dehydratase: Mmol_0766.
5. (2S,3R)-3-Hydroxybutane-1,2,3-tricarboxylate <=> Succinate. (2S,3R)-3-Hydroxybutane-1,2,3-tricarboxylate <=> Pyruvate + Succinate (R00409, EC 4.1.3.30). Catalysed by methylisocitrate lyase: Mmol_0750.
6. Succinate <=> Fumarate. Quinone + Succinate <=> Hydroquinone + Fumarate (R02164, EC 1.3.5.1). Catalysed by succinate dehydrogenase flavoprotein subunit: Mmol_0759; succinate dehydrogenase iron-sulfur subunit: Mmol_0760; succinate dehydrogenase cytochrome b subunit: Mmol_0757; succinate dehydrogenase membrane anchor subunit: Mmol_0758.
7. Fumarate <=> (S)-Malate. (S)-Malate <=> Fumarate + H2O (R01082, EC 4.2.1.2). Catalysed by fumarate hydratase, class I: Mmol_0764.
8. (S)-Malate => Oxaloacetate. (S)-Malate + Quinone <=> Oxaloacetate + Hydroquinone (R00361, EC 1.1.5.4). Catalysed by malate dehydrogenase (quinone): Mmol_1044.

Entner-Doudoroff pathway, glucose-6P => glyceraldehyde-3P + pyruvate (module M00008, complete in this genome):
1. beta-D-Glucose 6-phosphate => D-Glucono-1,5-lactone 6-phosphate. Reaction R02736 (Mmol_1527), as in step 1 of module M00004.
2. D-Glucono-1,5-lactone 6-phosphate => 6-Phospho-D-gluconate. Reaction R02035 (Mmol_1526), as in step 2 of module M00004.
3. 6-Phospho-D-gluconate => 2-Dehydro-3-deoxy-6-phospho-D-gluconate. 6-Phospho-D-gluconate <=> 2-Dehydro-3-deoxy-6-phospho-D-gluconate + H2O (R02036, EC 4.2.1.12). Catalysed by phosphogluconate dehydratase: Mmol_1727.
4. 2-Dehydro-3-deoxy-6-phospho-D-gluconate <=> D-Glyceraldehyde 3-phosphate + Pyruvate (R05605, EC 4.1.2.14). Catalysed by 2-dehydro-3-deoxyphosphogluconate aldolase / (4S)-4-hydroxy-2-oxoglutarate aldolase: Mmol_1726.

Citrate cycle, first carbon oxidation, oxaloacetate => 2-oxoglutarate (module M00010, complete in this genome):
1. Oxaloacetate + Acetyl-CoA <=> Citrate. Citrate + CoA <=> Acetyl-CoA + H2O + Oxaloacetate (R00351, EC 2.3.3.1, 2.3.3.5). Catalysed by citrate synthase: Mmol_0197; 2-methylcitrate synthase: Mmol_0749.
2. Citrate => Isocitrate. Citrate <=> cis-Aconitate + H2O (R01325, EC 4.2.1.3). Catalysed by aconitate hydratase 2 / 2-methylisocitrate dehydratase: Mmol_0766. Then: Isocitrate <=> cis-Aconitate + H2O (R01900, EC 4.2.1.3). Catalysed by aconitate hydratase 2 / 2-methylisocitrate dehydratase: Mmol_0766. Alternatively: Citrate <=> Isocitrate (R01324, EC 4.2.1.3). Catalysed by aconitate hydratase 2 / 2-methylisocitrate dehydratase: Mmol_0766.
3. Isocitrate => 2-Oxoglutarate. Isocitrate + NADP+ <=> Oxalosuccinate + NADPH + H+ (R01899, EC 1.1.1.42). Catalysed by isocitrate dehydrogenase: Mmol_0597. Then: Oxalosuccinate <=> 2-Oxoglutarate + CO2 (R00268, EC 1.1.1.42). Catalysed by isocitrate dehydrogenase: Mmol_0597. Alternatively: Isocitrate + NADP+ <=> 2-Oxoglutarate + CO2 + NADPH + H+ (R00267, EC 1.1.1.42). Catalysed by isocitrate dehydrogenase: Mmol_0597.

Pentose phosphate pathway, archaea, fructose-6P => ribose-5P (module M00580, complete in this genome):
1. D-Fructose 6-phosphate <=> D-arabino-Hex-3-ulose 6-phosphate. D-arabino-Hex-3-ulose 6-phosphate <=> D-Fructose 6-phosphate (R05339, EC 5.3.1.27). Catalysed by 6-phospho-3-hexuloisomerase: Mmol_1337.
2. D-arabino-Hex-3-ulose 6-phosphate <=> D-Ribulose 5-phosphate. D-Ribulose 5-phosphate + Formaldehyde <=> D-arabino-Hex-3-ulose 6-phosphate (R05338, EC 4.1.2.43). Catalysed by 3-hexulose-6-phosphate synthase: Mmol_0313, Mmol_1338.
3. D-Ribulose 5-phosphate <=> D-Ribose 5-phosphate. Reaction R01056 (Mmol_0287, Mmol_1429), as in step 5 of module M00004.

Cysteine biosynthesis, serine => cysteine (module M00021, complete in this genome):
1. L-Serine => O-Acetyl-L-serine. L-Serine + Acetyl-CoA <=> O-Acetyl-L-serine + CoA (R00586, EC 2.3.1.30). Catalysed by serine O-acetyltransferase: Mmol_0798, Mmol_1670.
2. O-Acetyl-L-serine + Hydrogen sulfide => L-Cysteine. O-Acetyl-L-serine + Hydrogen sulfide <=> L-Cysteine + Acetate (R00897, EC 2.5.1.47). Catalysed by cysteine synthase: Mmol_0796.

Serine biosynthesis, glycerate-3P => serine (module M00020, partly present):
1. 3-Phospho-D-glycerate => 3-Phosphonooxypyruvate. Reaction R01513. No gene is listed for this step.
2. 3-Phosphonooxypyruvate => O-Phospho-L-serine. O-Phospho-L-serine + 2-Oxoglutarate <=> 3-Phosphonooxypyruvate + L-Glutamate (R04173, EC 2.6.1.52). Catalysed by phosphoserine aminotransferase: Mmol_0990.
3. O-Phospho-L-serine => L-Serine. O-Phospho-L-serine + H2O <=> L-Serine + Orthophosphate (R00582, EC 3.1.3.3). Catalysed by phosphoserine phosphatase: Mmol_0675.

Further reactions:
- Acetyl-CoA => Malonyl-CoA. ATP + Acetyl-CoA + HCO3- <=> ADP + Orthophosphate + Malonyl-CoA (R00742, EC 6.4.1.2). Catalysed by acetyl-CoA carboxylase, biotin carboxylase subunit: Mmol_0155; acetyl-CoA carboxylase carboxyl transferase subunit alpha: Mmol_1288; acetyl-CoA carboxylase carboxyl transferase subunit beta: Mmol_0982; acetyl-CoA carboxylase biotin carboxyl carrier protein: Mmol_0156.
- L-erythro-3-Methylmalyl-CoA <=> 2-Methylfumaryl-CoA. L-erythro-3-Methylmalyl-CoA <=> 2-Methylfumaryl-CoA + H2O (R05076, EC 4.2.1.148). Catalysed by 2-methylfumaryl-CoA hydratase: Mmol_0752.
- Pyruvate => Phosphoenolpyruvate. ATP + Pyruvate + H2O <=> AMP + Phosphoenolpyruvate + Orthophosphate (R00199, EC 2.7.9.2). Catalysed by pyruvate, water dikinase: Mmol_1348.
- Succinate <=> Succinyl-CoA. ATP + Succinate + CoA <=> ADP + Orthophosphate + Succinyl-CoA (R00405, EC 6.2.1.5). Catalysed by succinyl-CoA synthetase alpha subunit: Mmol_0677; succinyl-CoA synthetase beta subunit: Mmol_0676.
- Pyruvate => Oxaloacetate. ATP + Pyruvate + HCO3- <=> ADP + Orthophosphate + Oxaloacetate (R00344, EC 6.4.1.1). Catalysed by pyruvate carboxylase subunit A: Mmol_1149; pyruvate carboxylase subunit B: Mmol_1150.
- alpha-D-Glucose => alpha-D-Glucose 6-phosphate. ATP + alpha-D-Glucose <=> ADP + alpha-D-Glucose 6-phosphate (R01786, EC 2.7.1.2). Catalysed by glucokinase: Mmol_0832.
- Hydrogen peroxide => Oxygen. 2 Hydrogen peroxide <=> Oxygen + 2 H2O (R00009, EC 1.11.1.6). Catalysed by catalase: Mmol_0097.
- Glycine => L-Serine. 5,10-Methylenetetrahydrofolate + Glycine + H2O <=> Tetrahydrofolate + L-Serine (R00945, EC 2.1.2.1). Catalysed by glycine hydroxymethyltransferase: Mmol_1559.
- Glycine => Ammonia. Glycine + Tetrahydrofolate + NAD+ <=> 5,10-Methylenetetrahydrofolate + Ammonia + CO2 + NADH + H+ (R01221, EC 1.4.1.27). Catalysed by dihydrolipoyl dehydrogenase: Mmol_0656; glycine cleavage system H protein: Mmol_2202.
- CO2 <=> Formylmethanofuran. Formylmethanofuran + 2 Oxidized ferredoxin + H2O <=> Methanofuran + 2 Reduced ferredoxin + CO2 + 2 H+ (R03015, EC 1.2.7.12). Catalysed by formylmethanofuran dehydrogenase subunit A: Mmol_0861; formylmethanofuran dehydrogenase subunit B: Mmol_0862; formylmethanofuran dehydrogenase subunit C: Mmol_0858.
- Formylmethanofuran => 5-Formyl-5,6,7,8-tetrahydromethanopterin. Formylmethanofuran + 5,6,7,8-Tetrahydromethanopterin <=> Methanofuran + 5-Formyl-5,6,7,8-tetrahydromethanopterin (R03390, EC 2.3.1.101). Catalysed by formylmethanofuran--tetrahydromethanopterin N-formyltransferase: Mmol_0859.
- 5-Formyl-5,6,7,8-tetrahydromethanopterin <=> 5,10-Methenyltetrahydromethanopterin. 5,10-Methenyltetrahydromethanopterin + H2O <=> 5-Formyl-5,6,7,8-tetrahydromethanopterin + H+ (R03464, EC 3.5.4.27). Catalysed by methenyltetrahydromethanopterin cyclohydrolase: Mmol_1344.
- Acetate => Acetyl-CoA. ATP + Acetate + CoA <=> AMP + Diphosphate + Acetyl-CoA (R00235, EC 6.2.1.1). Catalysed by acetyl-CoA synthetase: Mmol_0763, Mmol_1379.
- 10-Formyltetrahydrofolate => 5,10-Methenyltetrahydrofolate. 5,10-Methenyltetrahydrofolate + H2O <=> 10-Formyltetrahydrofolate + H+ (R01655, EC 3.5.4.9). Catalysed by methylenetetrahydrofolate dehydrogenase (NADP+) / methenyltetrahydrofolate cyclohydrolase: Mmol_0217.
- 5,10-Methenyltetrahydrofolate => 5,10-Methylenetetrahydrofolate. 5,10-Methylenetetrahydrofolate + NADP+ <=> 5,10-Methenyltetrahydrofolate + NADPH (R01220, EC 1.5.1.5). Catalysed by methylenetetrahydrofolate dehydrogenase (NADP+) / methenyltetrahydrofolate cyclohydrolase: Mmol_0217.
- 5,10-Methylenetetrahydrofolate => 5-Methyltetrahydrofolate. 5-Methyltetrahydrofolate + NAD+ <=> 5,10-Methylenetetrahydrofolate + NADH + H+ (R07168, EC 1.5.1.54). Catalysed by methylenetetrahydrofolate reductase (NADH): Mmol_2189.
- (S)-Malate <=> Pyruvate + CO2. (S)-Malate + NADP+ <=> Pyruvate + CO2 + NADPH + H+ (R00216, EC 1.1.1.40). Catalysed by malate dehydrogenase (oxaloacetate-decarboxylating)(NADP+): Mmol_0756.
- Dihydrolipoylprotein => Lipoylprotein. Dihydrolipoylprotein + NAD+ <=> Lipoylprotein + NADH + H+ (R03815, EC 1.8.1.4). Catalysed by dihydrolipoyl dehydrogenase: Mmol_0656.
- D-Ribose 5-phosphate <=> 5-Phospho-alpha-D-ribose 1-diphosphate. ATP + D-Ribose 5-phosphate <=> AMP + 5-Phospho-alpha-D-ribose 1-diphosphate (R01049, EC 2.7.6.1). Catalysed by ribose-phosphate pyrophosphokinase: Mmol_1830.
- Pyruvate => Acetyl-CoA. Pyruvate + CoA + NAD+ <=> Acetyl-CoA + CO2 + NADH + H+ (R00209, EC 1.2.1.104). Catalysed by pyruvate dehydrogenase E1 component: Mmol_0653; dihydrolipoyl dehydrogenase: Mmol_0656; pyruvate dehydrogenase E2 component (dihydrolipoyllysine-residue acetyltransferase): Mmol_0654.
- 2-Oxoglutarate => Succinyl-CoA. 2-Oxoglutarate + CoA + NAD+ <=> Succinyl-CoA + CO2 + NADH + H+ (R08549, EC 1.2.1.105). Catalysed by dihydrolipoyl dehydrogenase: Mmol_0656.
- alpha-D-Glucose 6-phosphate <=> beta-D-Fructose 6-phosphate (R02740, EC 5.3.1.9). Catalysed by glucose-6-phosphate isomerase: Mmol_0827.
- L-Serine => Ammonia + Pyruvate. L-Serine <=> Pyruvate + Ammonia (R00220, EC 4.3.1.19). Catalysed by threonine dehydratase: Mmol_0286.
- Formylmethanofuran => Formate. Formylmethanofuran + H2O <=> Formate + Methanofuran (R08060, EC 1.2.7.12). Catalysed by formylmethanofuran dehydrogenase subunit A: Mmol_0861; formylmethanofuran dehydrogenase subunit B: Mmol_0862; formylmethanofuran dehydrogenase subunit C: Mmol_0858.
- Formate => CO2. Formate + NAD+ <=> H+ + CO2 + NADH (R00519, EC 1.17.1.9). Catalysed by formate dehydrogenase major subunit: Mmol_2033; formate dehydrogenase iron-sulfur subunit: Mmol_2034; formate dehydrogenase subunit delta: Mmol_2031; formate dehydrogenase subunit gamma: Mmol_2035.
- 5,10-Methylenetetrahydromethanopterin => 5,10-Methenyltetrahydromethanopterin. 5,10-Methylenetetrahydromethanopterin + NADP+ <=> 5,10-Methenyltetrahydromethanopterin + NADPH (R08059, EC 1.5.1.-). Catalysed by methylene-tetrahydromethanopterin dehydrogenase: Mmol_1346.
- Formaldehyde => 5,10-Methylenetetrahydromethanopterin. 5,6,7,8-Tetrahydromethanopterin + Formaldehyde <=> 5,10-Methylenetetrahydromethanopterin + H2O (R08058, EC 4.2.1.147). Catalysed by 5,6,7,8-tetrahydromethanopterin hydro-lyase: Mmol_0024, Mmol_1253, Mmol_2056.

Modules complete in this genome:
- Cysteine biosynthesis, serine => cysteine (M00021)
- Citrate cycle, first carbon oxidation, oxaloacetate => 2-oxoglutarate (M00010)
- Glycolysis, core module involving three-carbon compounds (M00002)
- Pentose phosphate pathway (Pentose phosphate cycle) (M00004)
- PRPP biosynthesis, ribose-5P => PRPP (M00005)
- Pentose phosphate pathway, oxidative phase, glucose-6P => ribulose-5P (M00006)
- Pentose phosphate pathway, non-oxidative phase, fructose-6P => ribose-5P (M00007)
- Entner-Doudoroff pathway, glucose-6P => glyceraldehyde-3P + pyruvate (M00008)
- Pentose phosphate pathway, archaea, fructose-6P => ribose-5P (M00580)
- Pyruvate oxidation, pyruvate => acetyl-CoA (M00307)
- Methylcitrate cycle (M00982)
